Gut microbiome atlas model msp_0881: Glutathione metabolism
Organism: Haemophilus parainfluenzae (metagenomic species pangenome msp_0881)
16 reactions.
The model file names no subsystems; reactions are grouped by the subsystem or pathway that their identifiers have in BiGG, VMH, KEGG or MetaCyc, so a group may be only a fragment of its pathway.

1. glutathione:NADP+ oxidoreductase (rxn00086), EC 1.6.4.2, 1.8.1.7
   NADPH + H+ + Oxidized glutathione => NADP + 2 GSH  (cytosol)

2. glutathione hydralase (periplasmic) (rxn00350), EC 2.3.2.2, 3.4.11.4
   H2O + GSH <=> L-Glutamate + Cys-Gly  (cytosol)

3. L-Glutamate:L-cysteine gamma-ligase (ADP-forming) (rxn00646), EC 6.3.2.2
   ATP + L-Glutamate + L-Cysteine => ADP + Phosphate + H+ + gamma-Glutamylcysteine  (cytosol)

4. membrane alanyl aminopeptidase (rxn00650), EC 3.4.11.2, 3.4.11.1, 3.4.11.23, 3.4.13.3
   H2O + Cys-Gly <=> Glycine + L-Cysteine  (cytosol)

5. (5-Glutamyl)-peptide:amino-acid 5-glutamyltransferase (rxn05952), EC 2.3.2.2
   GSH + L-Amino acid <=> Cys-Gly + (5-L-Glutamyl)-L-amino acid  (cytosol)

6. gamma-L-Glutamyl-L-cysteinyl-glycine:spermidine ligase (ADP-forming) (rxn01403), EC 6.3.1.8, 6.3.1.9
   ATP + GSH + Spermidine => ADP + Phosphate + H+ + Glutathionylspermidine  (cytosol)

7. gamma-L-Glutamyl-L-cysteinyl-glycine:spermidine amidase (rxn01404), EC 3.5.1.-, 3.5.1.78
   H2O + Glutathionylspermidine <=> GSH + Spermidine  (cytosol)

8. Glutathionylspermidine:glutathione ligase (ADP-forming) (rxn02706), EC 6.3.1.9
   ATP + GSH + Glutathionylspermidine => ADP + Phosphate + H+ + TSH  (cytosol)

9. glutathione:glutathionylspermidine amidase (rxn12040), EC 3.5.1.-
   H2O + TSH <=> GSH + Glutathionylspermidine  (cytosol)

10. glutathione:glutathionylaminopropylcadaverine amidase (rxn12041), EC 3.5.1.-
   H2O + Homotrypanothione <=> GSH + Glutathionylaminopropylcadaverine  (cytosol)

11. glutathione:spermine ligase (ADP-forming) (rxn12042), EC 6.3.1.9
   ATP + GSH + Spermine => ADP + Phosphate + H+ + Glutathionylspermine  (cytosol)

12. glutathione:glutathionylspermine ligase (ADP-forming) (rxn12043), EC 6.3.1.9
   ATP + GSH + Glutathionylspermine => ADP + Phosphate + H+ + Bis(glutathionyl)spermine  (cytosol)

13. glutathione:aminopropylcadaverine ligase (ADP-forming) (rxn12044), EC 6.3.1.9
   ATP + GSH + Aminopropylcadaverine => ADP + Phosphate + H+ + Glutathionylaminopropylcadaverine  (cytosol)

14. glutathione:glutathionylaminopropylcadaverine ligase (ADP-forming) (rxn12045), EC 6.3.1.9
   ATP + GSH + Glutathionylaminopropylcadaverine => ADP + Phosphate + H+ + Homotrypanothione  (cytosol)

15. 2'-deoxyribonucleoside-diphosphate:trypanothione-disulfide (rxn12054), EC 1.17.4.1
   TSH + Ribonucleoside diphosphate => H2O + TSST + 2'-Deoxyribonucleoside diphosphate  (cytosol)

16. 2'-deoxyribonucleoside-diphosphate:tryparedoxin-disulfide (rxn12053), EC 1.17.4.1
   H2O + 2'-Deoxyribonucleoside diphosphate + Tryparedoxin disulfide => 2 H+ + Ribonucleoside diphosphate + Tryparedoxin  (cytosol)